fluoroacetate and fluorothreonine biosynthesis in an organism or community that the file does not name
Subsystem of filtered-Reactions.tbl (DriesClose/Validation-PaRMMoSaHN), a genome-scale metabolic model of an organism or community that the file does not name. It holds 11 reactions and 2 genes.

1. Adenosine:phosphate alpha-D-ribosyltransferase (rxn01138_c0), EC 2.4.2.1
   Phosphate + Adenosine ⇌ Adenine + Ribose 1-phosphate  (cytosol)
   Genes: KDHFCO_08290
   KEGG R01561; MetaNetX MNXR103343

2. Deoxyadenosine:orthophosphate ribosyltransferase (rxn01859_c0), EC 2.4.2.1
   Phosphate + Deoxyadenosine ⇌ Adenine + deoxyribose-1-phosphate  (cytosol)
   Genes: KDHFCO_08290
   KEGG R02557; MetaNetX MNXR103344

3. Deoxyguanosine:orthophosphate ribosyltransferase (rxn01446_c0), EC 2.4.2.2, 2.4.2.4
   Phosphate + Deoxyguanosine ⇌ Guanine + deoxyribose-1-phosphate  (cytosol)
   Genes: KDHFCO_05560 or KDHFCO_08290
   KEGG R01969; MetaNetX MNXR103346

4. guanosine:phosphate alpha-D-ribosyltransferase (rxn01548_c0), EC 2.4.2.1
   Phosphate + Guanosine ⇌ Ribose 1-phosphate + Guanine  (cytosol)
   Genes: KDHFCO_08290
   KEGG R02147; MetaNetX MNXR103345

5. inosine:phosphate alpha-D-ribosyltransferase (rxn01358_c0), EC 2.4.2.1
   Phosphate + Inosine ⇌ Ribose 1-phosphate + HYXN  (cytosol)
   Genes: KDHFCO_08290
   KEGG R01863; MetaNetX MNXR103347

6. Deoxyinosine:orthophosphate ribosyltransferase (rxn01985_c0), EC 2.4.2.2, 2.4.2.4
   Phosphate + Deoxyinosine ⇌ HYXN + deoxyribose-1-phosphate  (cytosol)
   Genes: KDHFCO_05560 or KDHFCO_08290
   KEGG R02748; MetaNetX MNXR103348

7. deoxyuridine:orthophosphate 2-deoxy-D-ribosyltransferase (rxn01799_c0), EC 2.4.2.2, 2.4.2.4
   Phosphate + Deoxyuridine ⇌ Uracil + deoxyribose-1-phosphate  (cytosol)
   Genes: KDHFCO_05560 or KDHFCO_08290
   KEGG R02484; MetaNetX MNXR97818

8. purine-nucleoside:phosphate ribosyltransferase (rxn01684_c0), EC 2.4.2.1
   Phosphate + Nebularine ⇌ Ribose 1-phosphate + Purine  (cytosol)
   Genes: KDHFCO_08290
   KEGG R08368; MetaNetX MNXR103350

9. N-Ribosylnicotinamide:orthophosphate ribosyltransferase (rxn01646_c0), EC 2.4.2.1
   Phosphate + N-Ribosylnicotinamide → H+ + Ribose 1-phosphate + Nicotinamide  (cytosol)
   Genes: KDHFCO_08290
   KEGG R02294; MetaNetX MNXR103048

10. Nicotinate D-ribonucleoside:orthophosphate ribosyltransferase (rxn01647_c0), EC 2.4.2.1
   Phosphate + Nicotinate D-ribonucleoside → H+ + Ribose 1-phosphate + Niacin  (cytosol)
   Genes: KDHFCO_08290
   KEGG R02295; MetaNetX MNXR102011

11. Xanthosine:orthophosphate ribosyltransferase (rxn01649_c0), EC 2.4.2.1
   Phosphate + Xanthosine → Ribose 1-phosphate + XAN  (cytosol)
   Genes: KDHFCO_08290
   KEGG R02297; MetaNetX MNXR103349